One subsystem of 679197.3 (emmamglass/ProbioticsAndWomensHealth), a genome-scale metabolic model of Segniliparus rugosus ATCC BAA-974: 13 reactions and 17 genes.
The model file names no subsystems; reactions are grouped by the subsystem or pathway that their identifiers have in BiGG, VMH, KEGG or MetaCyc, so a group may be only a fragment of its pathway.
The model names genes by KEGG entries, such as srt:Srot_1497. These are probably homologs, not this organism's own genes.

1. Succinate Thiokinase, EC 6.2.1.5
   ATP + CoA + Succinate ⇌ ADP + Phosphate + Succinyl-CoA  (cytosol)
   Genes: srt:Srot_1497 or srt:Srot_1498

2. 2-oxoacid dehydrogenase family protein, EC 2.3.1.61
   Succinyl-CoA + Dihydrolipoamide-E ⇌ S-Succinyldihydrolipoamide-E + CoA  (cytosol)
   Genes: srt:Srot_2097

3. 2-oxoglutarate dehydrogenase E1 component, putative / oxoglutarate decarboxylase, putative / alpha-ketoglutaric dehydrogenase, putative, EC 1.2.4.2
   3-Carboxy-1-hydroxypropyl-ThPP + Enzyme N6-(lipoyl)lysine ⇌ S-Succinyldihydrolipoamide-E + TPP  (cytosol)
   Genes: gob:Gobs_4170

4. 2-Oxoglutarate Dehydrogenase E1 Component, Putative / Oxoglutarate Decarboxylase, Putative / Alpha-Ketoglutaric Dehydrogenase, Putative, EC 1.2.4.2
   2-Oxoglutarate + TPP + H+ → 3-Carboxy-1-hydroxypropyl-ThPP + CO2  (cytosol)
   Genes: gob:Gobs_4170

5. Complex_II, EC 1.3.5.1
   Succinate + Q ⇌ Fumarate + QH2  (cytosol)
   Genes: srt:Srot_2154 or srt:Srot_2155 or caba:SBC2_75270 or srt:Srot_2156 or srt:Srot_2157

6. Fumarate Hydratase, EC 4.2.1.2
   L-Malate ⇌ H2O + Fumarate  (cytosol)
   Genes: srt:Srot_2589

7. Malate Dehydrogenase (Nad), EC 1.1.1.299, 1.1.1.37
   NAD + L-Malate ⇌ NADH + Oxaloacetate + H+  (cytosol)
   Genes: srt:Srot_0534

8. Citrate Synthase, EC 2.3.3.1, 2.3.3.16, 2.3.3.3
   H2O + Acetyl-CoA + Oxaloacetate → CoA + H+ + Citrate  (cytosol)
   Genes: srt:Srot_2884 or srt:Srot_0185

9. Aconitate Hydratase, EC 4.2.1.3, 4.2.1.4
   Citrate ⇌ H2O + cis-Aconitate  (cytosol)
   Genes: srt:Srot_1473

10. Aconitate Hydratase, Cytoplasmic, Putative / Citrate Hydro-Lyase/Aconitase, Putative, EC 4.2.1.3
   cis-Aconitate + H2O ⇌ Isocitrate  (cytosol)
   Genes: srt:Srot_1473

11. Isocitrate:Nadp+ Oxidoreductase, EC 1.1.1.42
   NADP + Isocitrate ⇌ NADPH + H+ + Oxalosuccinate  (cytosol)
   Genes: srt:Srot_1311 or srt:Srot_1886

12. IDH (ambiguous), EC 1.1.1.42, 4.1.1.-
   Oxalosuccinate + H+ → CO2 + 2-Oxoglutarate  (cytosol)
   Genes: srt:Srot_1311 or srt:Srot_1886

13. Pyruvic Carboxylase, EC 6.4.1.1
   ATP + Pyruvate + H2CO3 → ADP + Phosphate + Oxaloacetate + H+  (cytosol)
   Genes: srt:Srot_1302

Subsystem: Citrate cycle (TCA cycle)